Transport [erm, er] in Saccharomyces cerevisiae S288C
Subsystem of The Consensus Genome-Scale Metabolic Model of Yeast (hongzhonglu/digital_cell_course), a genome-scale metabolic model of Saccharomyces cerevisiae S288C. It holds 5 reactions and 1 gene.

reaction | equation | compartment | EC | gene rule | PMID
lignoceric acid transport, ER membrane-ER | lignoceric acid [endoplasmic reticulum membrane] <=> lignoceric acid [endoplasmic reticulum] | several | - | - | -
cerotic acid transport, ER membrane-ER | cerotic acid [endoplasmic reticulum membrane] <=> cerotic acid [endoplasmic reticulum] | several | - | - | -
ergosterol transport, ER-ER membrane | ergosterol [endoplasmic reticulum] <=> ergosterol [endoplasmic reticulum membrane] | several | - | - | -
phosphate transport, ER-ER membrane | phosphate [endoplasmic reticulum] => phosphate [endoplasmic reticulum membrane] | several | - | - | -
Probable ATP-dependent permease | cholesterol [endoplasmic reticulum] <=> cholesterol [endoplasmic reticulum membrane] | several | - | ADP1 | -